Path2Models BMID000000141122: genome-scale metabolic model of Brucella canis HSK A52141
Generated automatically from KEGG and MetaCyc with the SuBliMinaL Toolbox for the Path2Models project (PMID 24180668). The file also holds 1831 placeholder transport steps without genes, one for each metabolite, which are not listed.

The model has 1900 reactions, 3598 metabolites and 1511 genes. Metabolites by compartment: intracellular 1783, extracellular 1782, biomass 33.
The model assigns no subsystems; reactions are grouped by the KEGG pathway of their KEGG reaction, so a group may be only a fragment of its pathway. Arrows are two-way because the pipeline did not curate directions.

Subsystems (reactions, genes):
- Reactions with no subsystem: 731, 510
- Purine metabolism: 89, 116
- Pyrimidine metabolism: 60, 66
- Porphyrin and chlorophyll metabolism: 58, 67
- Arginine and proline metabolism: 55, 94
- Pyruvate metabolism: 45, 85
- Fatty acid biosynthesis: 43, 23
- Glycolysis / Gluconeogenesis: 42, 78
- Glycine, serine and threonine metabolism: 39, 67
- Cysteine and methionine metabolism: 36, 34
- Carbon fixation pathways in prokaryotes: 34, 73
- Phenylalanine, tyrosine and tryptophan biosynthesis: 34, 40
- Amino sugar and nucleotide sugar metabolism: 33, 59
- Methane metabolism: 32, 64
- Glyoxylate and dicarboxylate metabolism: 32, 57
- Pentose phosphate pathway: 31, 47
- Valine, leucine and isoleucine degradation: 30, 39
- Folate biosynthesis: 29, 25
- Alanine, aspartate and glutamate metabolism: 28, 59
- One carbon pool by folate: 27, 23
- Citrate cycle (TCA cycle): 26, 42
- Aminoacyl-tRNA biosynthesis: 26, 52
- Pantothenate and CoA biosynthesis: 25, 31
- Glycerophospholipid metabolism: 25, 33
- Nicotinate and nicotinamide metabolism: 25, 25
- Nitrogen metabolism: 23, 41
- Fatty acid degradation: 22, 35
- Butanoate metabolism: 22, 52
- Tyrosine metabolism: 22, 27
- Carbon fixation in photosynthetic organisms: 21, 37
- Propanoate metabolism: 20, 25
- Valine, leucine and isoleucine biosynthesis: 20, 22
- Histidine metabolism: 20, 37
- Fructose and mannose metabolism: 19, 33
- Ubiquinone and other terpenoid-quinone biosynthesis: 19, 20
- Vitamin B6 metabolism: 19, 13
- Phenylalanine metabolism: 17, 32
- Terpenoid backbone biosynthesis: 16, 18
- Lysine biosynthesis: 16, 27
- Biotin metabolism: 16, 23
- Benzoate degradation: 14, 37
- Fatty acid elongation: 14, 16
- Sulfur metabolism: 14, 22
- Peptidoglycan biosynthesis: 14, 24
- Inositol phosphate metabolism: 13, 19
- Galactose metabolism: 13, 20
- Tryptophan metabolism: 13, 28
- beta-Alanine metabolism: 13, 15
- Thiamine metabolism: 13, 13
- Riboflavin metabolism: 13, 17
- Pentose and glucuronate interconversions: 12, 17
- Lipopolysaccharide biosynthesis: 12, 16
- Glutathione metabolism: 11, 22
- Biosynthesis of unsaturated fatty acids: 11, 18
- Starch and sucrose metabolism: 10, 14
- Selenocompound metabolism: 10, 12
- Lysine degradation: 9, 23
- Streptomycin biosynthesis: 9, 16
- Glycerolipid metabolism: 9, 22
- D-Glutamine and D-glutamate metabolism: 7, 24
- Styrene degradation: 7, 7
- alpha-Linolenic acid metabolism: 7, 14
- Chloroalkane and chloroalkene degradation: 6, 8
- Dioxin degradation: 6, 11
- Steroid degradation: 6, 1
- Ascorbate and aldarate metabolism: 5, 10
- Taurine and hypotaurine metabolism: 5, 12
- C5-Branched dibasic acid metabolism: 5, 10
- Tropane, piperidine and pyridine alkaloid biosynthesis: 5, 7
- Phosphonate and phosphinate metabolism: 4, 5
- Polyketide sugar unit biosynthesis: 4, 5
- Lipoic acid metabolism: 4, 2
- Aminobenzoate degradation: 3, 12
- Synthesis and degradation of ketone bodies: 3, 8
- Biosynthesis of siderophore group nonribosomal peptides: 3, 5
- Cyanoamino acid metabolism: 3, 9
- Geraniol degradation: 3, 3
- Caprolactam degradation: 3, 12
- D-Arginine and D-ornithine metabolism: 3, 1
- D-Alanine metabolism: 3, 10
- Nitrotoluene degradation: 3, 1
- Limonene and pinene degradation: 3, 4
- Carotenoid biosynthesis: 3, 2
- Retinol metabolism: 3, 4
- Toluene degradation: 3, 9
- Glucosinolate biosynthesis: 3, 1
- Xylene degradation: 3, 10
- Novobiocin biosynthesis: 2, 5
- Isoquinoline alkaloid biosynthesis: 2, 4
- Butirosin and neomycin biosynthesis: 2, 4
- Naphthalene degradation: 2, 3
- Primary bile acid biosynthesis: 2, 2
- Monoterpenoid biosynthesis: 2, 0
- Atrazine degradation: 1, 12
- Polycyclic aromatic hydrocarbon degradation: 1, 2
- Benzoxazinoid biosynthesis: 1, 4
- Biosynthesis of vancomycin group antibiotics: 1, 2
- Tetracycline biosynthesis: 1, 4
- Aflatoxin biosynthesis: 1, 4
- Chlorocyclohexane and chlorobenzene degradation: 1, 3
- Zeatin biosynthesis: 1, 1
- Penicillin and cephalosporin biosynthesis: 1, 2
- Biosynthesis of ansamycins: 1, 1
- Biosynthesis of type II polyketide products: 1, 3
- Sesquiterpenoid and triterpenoid biosynthesis: 1, 0
- Insect hormone biosynthesis: 1, 0

Biomass reaction BIOMASS_REACTION: glycine + L-tyrosine zwitterion + L-aspartate(1-) + L-lysinium(1+) + L-threonine zwitterion + L-isoleucine zwitterion + L-leucine zwitterion + L-valine zwitterion + L-argininium(1+) + L-asparagine zwitterion + glutamate(1-) + L-glutamine zwitterion + L-proline + L-histidine zwitterion + L-alanine zwitterion + L-serine + L-cysteine zwitterion + L-methionine zwitterion + L-phenylalanine + L-tryptophan zwitterion + AMP + GMP(3-) + CMP + UMP(2-) + dAMP + dGMP(2-) + dCMP(2-) + dTMP + glycogen + ATP => ADP + phosphate + biomass